One subsystem of AGORA2 Campylobacter coli 151 9, a genome-scale metabolic model of Campylobacter coli 151 9, version 2.01: 230 reactions.

reaction | equation | compartment | EC | gene rule | PMID
(S)-propane-1,2-diol diffusion extracellular to periplasm | (S)-propane-1,2-diol [extracellular space] <-> (S)-propane-1,2-diol [periplasm] | several | - | - | -
S-Propane-1,2-diol facilitated transport, periplasmatic | (S)-propane-1,2-diol [periplasm] <-> (S)-propane-1,2-diol [cytosol] | several | - | - | -
2-Demethylmenaquinone 8 diffusion extracellular to periplasm | 2-Demethylmenaquinone 8 [extracellular space] <-> 2-Demethylmenaquinone 8 [periplasm] | several | - | - | -
2-Demethylmenaquinone 8 uptake via ABC transporter, periplasmatic | 2-Demethylmenaquinone 8 [periplasm] + ATP [cytosol] + H2O [cytosol] -> 2-Demethylmenaquinone 8 [cytosol] + ADP [cytosol] + H+ [cytosol] + phosphate [cytosol] | several | - | - | -
7-Aminoclonazepam diffusion extracellular to periplasm | 7-Aminoclonazepam [extracellular space] <-> 7-Aminoclonazepam [periplasm] | several | - | - | -
7-Aminoclonazepam transport, reversible, hypothetical reaction, periplasmatic | 7-Aminoclonazepam [periplasm] <-> 7-Aminoclonazepam [cytosol] | several | - | - | -
acetate diffusion extracellular to periplasm | Acetate [extracellular space] <-> Acetate [periplasm] | several | - | - | -
acetate transporter, periplasmatic | Acetate [periplasm] <-> Acetate [cytosol] | several | - | - | -
Adenine diffusion extracellular to periplasm | Adenine [extracellular space] <-> Adenine [periplasm] | several | - | - | -
2-Oxoglutarate diffusion extracellular to periplasm | 2-Oxoglutarate [extracellular space] <-> 2-Oxoglutarate [periplasm] | several | - | - | -
2-oxoglutarate reversible transport via symport, periplasmatic | 2-Oxoglutarate [periplasm] + H+ [periplasm] <-> 2-Oxoglutarate [cytosol] + H+ [cytosol] | several | - | - | -
L-alanyl-L-aspartate diffusion extracellular to periplasm | L-alanyl-L-aspartate [extracellular space] <-> L-alanyl-L-aspartate [periplasm] | several | - | - | -
L-alanyl-L-aspartate transport via ABC system, periplasmatic | L-alanyl-L-aspartate [periplasm] + ATP [cytosol] + H2O [cytosol] -> ADP [cytosol] + L-alanyl-L-aspartate [cytosol] + H+ [cytosol] + phosphate [cytosol] | several | - | - | -
L-alanyl-L-glutamine diffusion extracellular to periplasm | L-alanyl-L-glutamine [extracellular space] <-> L-alanyl-L-glutamine [periplasm] | several | - | - | -
L-alanyl-L-glutamine transport via ABC system, periplasmatic | L-alanyl-L-glutamine [periplasm] + ATP [cytosol] + H2O [cytosol] -> ADP [cytosol] + L-alanyl-L-glutamine [cytosol] + H+ [cytosol] + phosphate [cytosol] | several | - | - | -
L-alanyl-L-glutamate diffusion extracellular to periplasm | L-alanyl-L-glutamate [extracellular space] <-> L-alanyl-L-glutamate [periplasm] | several | - | - | -
L-alanyl-L-glutamate transport via ABC system, periplasmatic | L-alanyl-L-glutamate [periplasm] + ATP [cytosol] + H2O [cytosol] -> ADP [cytosol] + L-alanyl-L-glutamate [cytosol] + H+ [cytosol] + phosphate [cytosol] | several | - | - | -
L-alanylglycine diffusion extracellular to periplasm | L-alanylglycine [extracellular space] <-> L-alanylglycine [periplasm] | several | - | - | -
L-alanylglycine transport via ABC system, periplasmatic | L-alanylglycine [periplasm] + ATP [cytosol] + H2O [cytosol] -> ADP [cytosol] + L-alanylglycine [cytosol] + H+ [cytosol] + phosphate [cytosol] | several | - | - | -
L-alanyl-L-histidine diffusion extracellular to periplasm | L-alanyl-L-histidine [extracellular space] <-> L-alanyl-L-histidine [periplasm] | several | - | - | -
L-alanyl-L-histidine transport via ABC system, periplasmatic | L-alanyl-L-histidine [periplasm] + ATP [cytosol] + H2O [cytosol] -> ADP [cytosol] + L-alanyl-L-histidine [cytosol] + H+ [cytosol] + phosphate [cytosol] | several | - | - | -
L-alanyl-L-leucine diffusion extracellular to periplasm | L-alanyl-L-leucine [extracellular space] <-> L-alanyl-L-leucine [periplasm] | several | - | - | -
L-alanyl-L-leucine transport via ABC system, periplasmatic | L-alanyl-L-leucine [periplasm] + ATP [cytosol] + H2O [cytosol] -> ADP [cytosol] + L-alanyl-L-leucine [cytosol] + H+ [cytosol] + phosphate [cytosol] | several | - | - | -
L-alanyl-L-threonine diffusion extracellular to periplasm | L-alanyl-L-threonine [extracellular space] <-> L-alanyl-L-threonine [periplasm] | several | - | - | -
L-alanyl-L-threonine transport via ABC system, periplasmatic | L-alanyl-L-threonine [periplasm] + ATP [cytosol] + H2O [cytosol] -> ADP [cytosol] + L-alanyl-L-threonine [cytosol] + H+ [cytosol] + phosphate [cytosol] | several | - | - | -
L-alanine diffusion extracellular to periplasm | L-alanine [extracellular space] <-> L-alanine [periplasm] | several | - | - | -
L-Alanine Reversible Transport via Proton Symport, periplasmatic | L-alanine [periplasm] + H+ [periplasm] <-> L-alanine [cytosol] + H+ [cytosol] | several | - | - | -
7-Amino Nitrozepam diffusion extracellular to periplasm | 7-Amino Nitrozepam [extracellular space] <-> 7-Amino Nitrozepam [periplasm] | several | - | - | -
7-Amino Nitrozepam transport, reversible, hypothetical reaction, periplasmatic | 7-Amino Nitrozepam [periplasm] <-> 7-Amino Nitrozepam [cytosol] | several | - | - | -
L-asparagine diffusion extracellular to periplasm | L-asparagine [extracellular space] <-> L-asparagine [periplasm] | several | - | - | -
L-asparagine reversible transport via proton symport, periplasmatic | L-asparagine [periplasm] + H+ [periplasm] <-> L-asparagine [cytosol] + H+ [cytosol] | several | - | - | -
arsenite diffusion extracellular to periplasm | arsenite [extracellular space] <-> arsenite [periplasm] | several | - | - | -
arsenite transport via diffusion, periplasmatic | arsenite [periplasm] <-> arsenite [cytosol] | several | - | - | -
arsenate diffusion extracellular to periplasm | arsenate [extracellular space] <-> arsenate [periplasm] | several | - | - | -
Arsenate transport via permease, periplasmatic | arsenate [periplasm] <-> arsenate [cytosol] | several | - | - | -
L-aspartate diffusion extracellular to periplasm | L-aspartate [extracellular space] <-> L-aspartate [periplasm] | several | - | - | -
L-asparate transport via proton symport (3 H), periplasmatic | L-aspartate [periplasm] + 3 H+ [periplasm] -> L-aspartate [cytosol] + 3 H+ [cytosol] | several | - | - | -
L-aspartate transport in via proton symport, periplasmatic | L-aspartate [periplasm] + H+ [periplasm] -> L-aspartate [cytosol] + H+ [cytosol] | several | - | - | -
Biotin diffusion extracellular to periplasm | Biotin [extracellular space] <-> Biotin [periplasm] | several | - | - | -
Benzamide transport via proton symport, periplasm | Benzamide [periplasm] + H+ [periplasm] <-> Benzamide [cytosol] + H+ [cytosol] | several | - | - | -
beta-glucuronidase reaction product export Benzoate, periplasmatic | benzoate [cytosol] -> benzoate [periplasm] | several | - | - | -
benzoate diffusion extracellular to periplasm | benzoate [extracellular space] <-> benzoate [periplasm] | several | - | - | -
chenodeoxycholate diffusion extracellular to periplasm | chenodeoxycholate [extracellular space] <-> chenodeoxycholate [periplasm] | several | - | - | -
calcium(2+) diffusion extracellular to periplasm | calcium(2+) [extracellular space] <-> calcium(2+) [periplasm] | several | 3.6.3.8 | - | -
Calcium transport via proton antiport, irreversible, periplasmatic | calcium(2+) [periplasm] + H+ [cytosol] -> calcium(2+) [cytosol] + H+ [periplasm] | several | - | - | -
cadmium transport out via ABC system, periplasmatic | ATP [cytosol] + Cadmium [cytosol] + H2O [cytosol] -> ADP [cytosol] + Cadmium [periplasm] + H+ [cytosol] + phosphate [cytosol] | several | - | - | -
cadmium transport out via antiport, reversible, periplasmatic | Cadmium [cytosol] + H+ [periplasm] + potassium [periplasm] <-> Cadmium [periplasm] + H+ [cytosol] + potassium [cytosol] | several | - | - | -
Cadmium diffusion extracellular to periplasm | Cadmium [extracellular space] <-> Cadmium [periplasm] | several | - | - | -
potassium transport via uniport reversible (facilitated diffusion), periplasmatic | potassium [periplasm] <-> potassium [cytosol] | several | - | - | -
potassium proton antiporter irreversible, periplasmatic | H+ [periplasm] + potassium [cytosol] -> H+ [cytosol] + potassium [periplasm] | several | - | - | -
potassium diffusion extracellular to periplasm | potassium [extracellular space] <-> potassium [periplasm] | several | - | - | -
ZN2t4, periplasmatic | H+ [periplasm] + potassium [periplasm] + Zinc [cytosol] <-> H+ [cytosol] + potassium [cytosol] + Zinc [periplasm] | several | - | - | -
Zinc diffusion extracellular to periplasm | Zinc [extracellular space] <-> Zinc [periplasm] | several | - | - | -
zinc transport via ABC system, periplasmatic | ATP [cytosol] + H2O [cytosol] + Zinc [periplasm] -> ADP [cytosol] + H+ [cytosol] + phosphate [cytosol] + Zinc [cytosol] | several | 3.6.3.5 | - | -
L-cysteinylglycine diffusion extracellular to periplasm | L-cysteinylglycine [extracellular space] <-> L-cysteinylglycine [periplasm] | several | - | - | -
L-cysteinylglycine transport via ABC system, periplasmatic | ATP [cytosol] + L-cysteinylglycine [periplasm] + H2O [cytosol] -> ADP [cytosol] + L-cysteinylglycine [cytosol] + H+ [cytosol] + phosphate [cytosol] | several | - | - | -
Chloramphenicol diffusion extracellular to periplasm | Chloramphenicol [extracellular space] <-> Chloramphenicol [periplasm] | several | - | - | -
Chloramphenicol transport, reversible, hypothetical reaction, periplasmatic | Chloramphenicol [periplasm] <-> Chloramphenicol [cytosol] | several | - | - | -
Cholate diffusion extracellular to periplasm | Cholate [extracellular space] <-> Cholate [periplasm] | several | - | - | -
Chloride diffusion extracellular to periplasm | Chloride [extracellular space] <-> Chloride [periplasm] | several | - | - | -
Major Facilitator(MFS) TCDB:2.A.1.14.6, periplasmatic | Chloride [periplasm] <-> Chloride [cytosol] | several | - | - | -
carbon dioxide diffusion extracellular to periplasm | CO2 [extracellular space] <-> CO2 [periplasm] | several | - | - | -
CO2 Transporter via Diffusion, periplasmatic | CO2 [periplasm] <-> CO2 [cytosol] | several | - | - | -
Co2+ diffusion extracellular to periplasm | Co2+ [extracellular space] <-> Co2+ [periplasm] | several | - | - | -
cobalt transport in/out via permease (no H+), periplasmatic | Co2+ [cytosol] <-> Co2+ [periplasm] | several | - | - | -
Cu2+ diffusion extracellular to periplasm | Cu2+ [extracellular space] <-> Cu2+ [periplasm] | several | - | - | -
Copper transport via ABC system, periplasmatic | ATP [cytosol] + Cu2+ [periplasm] + H2O [cytosol] -> ADP [cytosol] + Cu2+ [cytosol] + H+ [cytosol] + phosphate [cytosol] | several | - | - | -
Copper export via ATPase, periplasmatic | ATP [cytosol] + Cu2+ [cytosol] + H2O [cytosol] -> ADP [cytosol] + Cu2+ [periplasm] + H+ [cytosol] + phosphate [cytosol] | several | - | - | -
L-cysteine diffusion extracellular to periplasm | L-cysteine [extracellular space] <-> L-cysteine [periplasm] | several | - | - | -
L-cysteine reversible transport via proton symport, periplasmatic | L-cysteine [periplasm] + H+ [periplasm] <-> L-cysteine [cytosol] + H+ [cytosol] | several | - | - | -
Clonazepam diffusion extracellular to periplasm | Clonazepam [extracellular space] <-> Clonazepam [periplasm] | several | - | - | -
Clonazepam transport, reversible, hypothetical reaction, periplasmatic | Clonazepam [periplasm] <-> Clonazepam [cytosol] | several | - | - | -
deoxycholic acid diffusion extracellular to periplasm | deoxycholic acid [extracellular space] <-> deoxycholic acid [periplasm] | several | - | - | -
laurate diffusion extracellular to periplasm | laurate [extracellular space] <-> laurate [periplasm] | several | - | - | -
Fatty acid (dodecanoate) transport via facilitated irreversible diffusion, periplasmatic | laurate [periplasm] <-> laurate [cytosol] | several | - | - | -
glycochenodeoxycholate diffusion extracellular to periplasm | glycochenodeoxycholate [extracellular space] <-> glycochenodeoxycholate [periplasm] | several | - | - | -
Dimethyl sulfoxide diffusion extracellular to periplasm | Dimethyl sulfoxide [extracellular space] <-> Dimethyl sulfoxide [periplasm] | several | - | - | -
Dimethyl sulfide diffusion extracellular to periplasm | Dimethyl sulfide [extracellular space] <-> Dimethyl sulfide [periplasm] | several | - | - | -
Fe2+ diffusion extracellular to periplasm | Fe2+ [extracellular space] <-> Fe2+ [periplasm] | several | - | - | -
iron (II) transport via ABC system, periplasmatic | ATP [cytosol] + Fe2+ [periplasm] + H2O [cytosol] -> ADP [cytosol] + Fe2+ [cytosol] + H+ [cytosol] + phosphate [cytosol] | several | - | - | -
Fe3+ diffusion extracellular to periplasm | Fe3+ [extracellular space] <-> Fe3+ [periplasm] | several | - | - | -
iron (III) transport via ABC system, periplasmatic | ATP [cytosol] + Fe3+ [periplasm] + H2O [cytosol] -> ADP [cytosol] + Fe3+ [cytosol] + H+ [cytosol] + phosphate [cytosol] | several | 3.6.3.30 | - | -
Ferrichrome diffusion extracellular to periplasm | Ferrichrome [extracellular space] <-> Ferrichrome [periplasm] | several | - | - | -
Ferrichrome transport via ABC module, periplasmatic | ATP [cytosol] + Ferrichrome [periplasm] + H2O [cytosol] -> ADP [cytosol] + Ferrichrome [cytosol] + H+ [cytosol] + phosphate [cytosol] | several | 3.6.3.34 | - | -
L-fucose diffusion extracellular to periplasm | L-fucose [extracellular space] <-> L-fucose [periplasm] | several | - | - | -
L-fucose transport via proton symport (2 per proton), periplasmatic | 2 L-fucose [periplasm] + H+ [periplasm] <-> 2 L-fucose [cytosol] + H+ [cytosol] | several | - | - | -
Fumarate diffusion extracellular to periplasm | Fumarate [extracellular space] <-> Fumarate [periplasm] | several | - | - | -
fumarate reversible transport via symport, periplasmatic | Fumarate [periplasm] + H+ [periplasm] <-> Fumarate [cytosol] + H+ [cytosol] | several | - | - | -
D-Galactose diffusion extracellular to periplasm | D-Galactose [extracellular space] <-> D-Galactose [periplasm] | several | - | - | -
D-Galactose Transport via Proton Symport, periplasmatic | D-Galactose [periplasm] + 2 H+ [periplasm] <-> D-Galactose [cytosol] + 2 H+ [cytosol] | several | - | - | -
glycolaldehyde diffusion extracellular to periplasm | glycolaldehyde [extracellular space] <-> glycolaldehyde [periplasm] | several | - | - | -
Glycoaldehydye reversible transport, periplasmatic | glycolaldehyde [periplasm] <-> glycolaldehyde [cytosol] | several | - | - | -
Glycocholate diffusion extracellular to periplasm | glycocholate [extracellular space] <-> glycocholate [periplasm] | several | - | - | -
D-glucose diffusion extracellular to periplasm | D-glucose [extracellular space] <-> D-glucose [periplasm] | several | - | - | -
D-glucose transport in via proton symport, periplasmatic | D-glucose [periplasm] + H+ [periplasm] -> D-glucose [cytosol] + H+ [cytosol] | several | - | - | -
L-glutamine diffusion extracellular to periplasm | L-glutamine [extracellular space] <-> L-glutamine [periplasm] | several | - | - | -
L-glutamine reversible transport via proton symport, periplasmatic | L-glutamine [periplasm] + H+ [periplasm] <-> L-glutamine [cytosol] + H+ [cytosol] | several | - | - | -
L-glutamate diffusion extracellular to periplasm | L-glutamate [extracellular space] <-> L-glutamate [periplasm] | several | - | - | -
L-glutamate transport via proton symport, reversible, periplasmatic | L-glutamate [periplasm] + H+ [periplasm] <-> L-glutamate [cytosol] + H+ [cytosol] | several | - | - | -
Major Facilitator (Mfs) Tcdb:2.A.18.6.3, periplasmatic | L-glutamate [periplasm] + Sodium [periplasm] -> L-glutamate [cytosol] + Sodium [cytosol] | several | - | - | -
Glycyl-L-asparagine diffusion extracellular to periplasm | Glycyl-L-asparagine [extracellular space] <-> Glycyl-L-asparagine [periplasm] | several | - | - | -
Glycyl-L-asparagine transport via ABC system, periplasmatic | ATP [cytosol] + Glycyl-L-asparagine [periplasm] + H2O [cytosol] -> ADP [cytosol] + Glycyl-L-asparagine [cytosol] + H+ [cytosol] + phosphate [cytosol] | several | - | - | -
Glycyl-L-aspartate diffusion extracellular to periplasm | Glycyl-L-aspartate [extracellular space] <-> Glycyl-L-aspartate [periplasm] | several | - | - | -
Glycyl-L-aspartate transport via ABC system, periplasmatic | ATP [cytosol] + Glycyl-L-aspartate [periplasm] + H2O [cytosol] -> ADP [cytosol] + Glycyl-L-aspartate [cytosol] + H+ [cytosol] + phosphate [cytosol] | several | - | - | -
Gly-Cys diffusion extracellular to periplasm | Gly-Cys [extracellular space] <-> Gly-Cys [periplasm] | several | - | - | -
Gly-Cys ABC transporter, periplasmatic | ATP [cytosol] + Gly-Cys [periplasm] + H2O [cytosol] -> ADP [cytosol] + Gly-Cys [cytosol] + H+ [cytosol] + phosphate [cytosol] | several | - | - | -
Glycyl-L-glutamine diffusion extracellular to periplasm | Glycyl-L-glutamine [extracellular space] <-> Glycyl-L-glutamine [periplasm] | several | - | - | -
Glycyl-L-glutamine transport via ABC system, periplasmatic | ATP [cytosol] + Glycyl-L-glutamine [periplasm] + H2O [cytosol] -> ADP [cytosol] + Glycyl-L-glutamine [cytosol] + H+ [cytosol] + phosphate [cytosol] | several | - | - | -
Glycyl-L-glutamate diffusion extracellular to periplasm | Glycyl-L-glutamate [extracellular space] <-> Glycyl-L-glutamate [periplasm] | several | - | - | -
Glycyl-L-glutamate transport via ABC system, periplasmatic | ATP [cytosol] + Glycyl-L-glutamate [periplasm] + H2O [cytosol] -> ADP [cytosol] + Glycyl-L-glutamate [cytosol] + H+ [cytosol] + phosphate [cytosol] | several | - | - | -
Glycylleucine diffusion extracellular to periplasm | Glycylleucine [extracellular space] <-> Glycylleucine [periplasm] | several | - | - | -
Transport of Glycylleucine by the Apical Pept1 Amino Acid Transporters, periplasmatic | Glycylleucine [periplasm] + H+ [periplasm] -> Glycylleucine [cytosol] + H+ [cytosol] | several | - | - | -
Glycyl-L-methionine diffusion extracellular to periplasm | Glycyl-L-methionine [extracellular space] <-> Glycyl-L-methionine [periplasm] | several | - | - | -
Glycyl-L-methionine transport via ABC system, periplasmatic | ATP [cytosol] + Glycyl-L-methionine [periplasm] + H2O [cytosol] -> ADP [cytosol] + Glycyl-L-methionine [cytosol] + H+ [cytosol] + phosphate [cytosol] | several | - | - | -
Glycylphenylalanine diffusion extracellular to periplasm | Glycylphenylalanine [extracellular space] <-> Glycylphenylalanine [periplasm] | several | - | - | -
Glycyl-L-phenylalanine transport via ABC system, periplasmatic | ATP [cytosol] + Glycylphenylalanine [periplasm] + H2O [cytosol] -> ADP [cytosol] + Glycylphenylalanine [cytosol] + H+ [cytosol] + phosphate [cytosol] | several | - | - | -
Glycylproline diffusion extracellular to periplasm | Glycylproline [extracellular space] <-> Glycylproline [periplasm] | several | - | - | -
Glycyl-L-proline transport via ABC system, periplasmatic | ATP [cytosol] + Glycylproline [periplasm] + H2O [cytosol] -> ADP [cytosol] + Glycylproline [cytosol] + H+ [cytosol] + phosphate [cytosol] | several | - | - | -
Glycyl-L-tyrosine diffusion extracellular to periplasm | Glycyl-L-tyrosine [extracellular space] <-> Glycyl-L-tyrosine [periplasm] | several | - | - | -
Glycyl-L-tyrosine transport via ABC system, periplasmatic | ATP [cytosol] + Glycyl-L-tyrosine [periplasm] + H2O [cytosol] -> ADP [cytosol] + Glycyl-L-tyrosine [cytosol] + H+ [cytosol] + phosphate [cytosol] | several | - | - | -
Glycine diffusion extracellular to periplasm | Glycine [extracellular space] <-> Glycine [periplasm] | several | - | - | -
Water diffusion extracellular to periplasm | H2O [extracellular space] <-> H2O [periplasm] | several | - | - | -
H2O Transport via Diffusion, periplasmatic | H2O [periplasm] <-> H2O [cytosol] | several | - | - | -
Hydrogen sulfide diffusion extracellular to periplasm | Hydrogen sulfide [extracellular space] <-> Hydrogen sulfide [periplasm] | several | - | - | -
h2s transport (diffusion), periplasmatic | Hydrogen sulfide [periplasm] <-> Hydrogen sulfide [cytosol] | several | - | - | -
Mercury (Hg+2) ABC transporter, periplasmatic | ATP [cytosol] + H2O [cytosol] + Hg2+ [cytosol] -> ADP [cytosol] + H+ [cytosol] + Hg2+ [periplasm] + phosphate [cytosol] | several | - | - | -
Hg2+ diffusion extracellular to periplasm | Hg2+ [extracellular space] <-> Hg2+ [periplasm] | several | - | - | -
proton diffusion extracellular to periplasm | H+ [extracellular space] <-> H+ [periplasm] | several | - | - | -
L-isoleucine diffusion extracellular to periplasm | L-isoleucine [extracellular space] <-> L-isoleucine [periplasm] | several | - | - | -
L-isoleucine transport via ABC system, periplasmatic | ATP [cytosol] + H2O [cytosol] + L-isoleucine [periplasm] -> ADP [cytosol] + H+ [cytosol] + L-isoleucine [cytosol] + phosphate [cytosol] | several | - | - | -
D-lactate diffusion extracellular to periplasm | D-lactate [extracellular space] <-> D-lactate [periplasm] | several | - | - | -
D-Lactate Transport via Proton Symport, periplasmatic | H+ [periplasm] + D-lactate [periplasm] <-> H+ [cytosol] + D-lactate [cytosol] | several | - | - | -
L-lactate diffusion extracellular to periplasm | L-lactate [extracellular space] <-> L-lactate [periplasm] | several | - | - | -
L-Lactate Reversible Transport via Proton Symport, periplasmatic | H+ [periplasm] + L-lactate [periplasm] <-> H+ [cytosol] + L-lactate [cytosol] | several | - | - | -
L-leucine diffusion extracellular to periplasm | L-leucine [extracellular space] <-> L-leucine [periplasm] | several | - | - | -
L-leucine transport via ABC system, periplasmatic | ATP [cytosol] + H2O [cytosol] + L-leucine [periplasm] -> ADP [cytosol] + H+ [cytosol] + L-leucine [cytosol] + phosphate [cytosol] | several | - | - | -
L-leucine reversible transport via proton symport, periplasmatic | H+ [periplasm] + L-leucine [periplasm] <-> H+ [cytosol] + L-leucine [cytosol] | several | - | - | -
L-lysine diffusion extracellular to periplasm | L-lysine [extracellular space] <-> L-lysine [periplasm] | several | - | - | -
L-lysine transport out via proton antiport reversible, periplasmatic | H+ [periplasm] + L-lysine [cytosol] <-> H+ [cytosol] + L-lysine [periplasm] | several | - | - | -
Glycodeoxycholic Acid diffusion extracellular to periplasm | Glycodeoxycholic Acid [extracellular space] <-> Glycodeoxycholic Acid [periplasm] | several | - | - | -
(S)-malate(2-) diffusion extracellular to periplasm | L-malate [extracellular space] <-> L-malate [periplasm] | several | - | - | -
L-malate reversible transport via proton symport, periplasmatic | H+ [periplasm] + L-malate [periplasm] <-> H+ [cytosol] + L-malate [cytosol] | several | - | - | -
methanol diffusion extracellular to periplasm | methanol [extracellular space] <-> methanol [periplasm] | several | - | - | -
Methanol Diffusion, periplasmatic | methanol [periplasm] <-> methanol [cytosol] | several | - | - | -
L-methionyl-L-alanine diffusion extracellular to periplasm | L-methionyl-L-alanine [extracellular space] <-> L-methionyl-L-alanine [periplasm] | several | - | - | -
L-methionyl-L-alanine transport via ABC system, periplasmatic | ATP [cytosol] + H2O [cytosol] + L-methionyl-L-alanine [periplasm] -> ADP [cytosol] + H+ [cytosol] + L-methionyl-L-alanine [cytosol] + phosphate [cytosol] | several | - | - | -
L-methionine-R-sulfoxide diffusion extracellular to periplasm | L-methionine-R-sulfoxide [extracellular space] <-> L-methionine-R-sulfoxide [periplasm] | several | - | - | -
L-methionine R-oxide transport via ABC system, periplasmatic | ATP [cytosol] + H2O [cytosol] + L-methionine-R-sulfoxide [periplasm] -> ADP [cytosol] + H+ [cytosol] + L-methionine-R-sulfoxide [cytosol] + phosphate [cytosol] | several | - | - | -
L-Methionine Sulfoxide diffusion extracellular to periplasm | L-Methionine Sulfoxide [extracellular space] <-> L-Methionine Sulfoxide [periplasm] | several | - | - | -
L-methionine S-oxide transport via ABC system, periplasmatic | ATP [cytosol] + H2O [cytosol] + L-Methionine Sulfoxide [periplasm] -> ADP [cytosol] + H+ [cytosol] + L-Methionine Sulfoxide [cytosol] + phosphate [cytosol] | several | - | - | -
D-Methionine diffusion extracellular to periplasm | D-Methionine [extracellular space] <-> D-Methionine [periplasm] | several | - | - | -
D-methionine transport via ABC system, periplasmatic | ATP [cytosol] + H2O [cytosol] + D-Methionine [periplasm] -> ADP [cytosol] + H+ [cytosol] + D-Methionine [cytosol] + phosphate [cytosol] | several | - | - | -
L-methionine diffusion extracellular to periplasm | L-methionine [extracellular space] <-> L-methionine [periplasm] | several | - | - | -
L-methionine transport via ABC system, periplasmatic | ATP [cytosol] + H2O [cytosol] + L-methionine [periplasm] -> ADP [cytosol] + H+ [cytosol] + L-methionine [cytosol] + phosphate [cytosol] | several | - | - | -
magnesium diffusion extracellular to periplasm | magnesium [extracellular space] <-> magnesium [periplasm] | several | - | - | -
magnesium transport via ABC system, periplasmatic | ATP [cytosol] + H2O [cytosol] + magnesium [periplasm] -> ADP [cytosol] + H+ [cytosol] + magnesium [cytosol] + phosphate [cytosol] | several | - | - | -
magnesium transport in/out via permease (no H+), periplasmatic | magnesium [cytosol] <-> magnesium [periplasm] | several | - | - | -
Menaquinone Secretion/ Uptake (Menaquinone 8), periplasmatic | Menaquinone 8 [cytosol] <-> Menaquinone 8 [periplasm] | several | - | - | -
Menaquinone 8 diffusion extracellular to periplasm | Menaquinone 8 [extracellular space] <-> Menaquinone 8 [periplasm] | several | - | - | -
Mn2+ diffusion extracellular to periplasm | Mn2+ [extracellular space] <-> Mn2+ [periplasm] | several | - | - | -
manganese transport in via proton symport, periplasmatic | H+ [periplasm] + Mn2+ [periplasm] -> H+ [cytosol] + Mn2+ [cytosol] | several | - | - | -
Sodium diffusion extracellular to periplasm | Sodium [extracellular space] <-> Sodium [periplasm] | several | - | - | -
Nicotinic acid transport by proton symport reversible, periplasmatic | H+ [cytosol] + Nicotinate [cytosol] <-> H+ [periplasm] + Nicotinate [periplasm] | several | - | - | -
Nicotinate diffusion extracellular to periplasm | Nicotinate [extracellular space] <-> Nicotinate [periplasm] | several | - | - | -
Sodium Proton Antiporter (H:Na Is 1:1), periplasmatic | H+ [periplasm] + Sodium [cytosol] <-> H+ [cytosol] + Sodium [periplasm] | several | - | - | -
Nicotinamide transport by proton symport reversible, periplasmatic | H+ [cytosol] + Nicotinamide [cytosol] <-> H+ [periplasm] + Nicotinamide [periplasm] | several | - | - | -
Nicotinamide diffusion extracellular to periplasm | Nicotinamide [extracellular space] <-> Nicotinamide [periplasm] | several | - | - | -
Nitrosochloramphenicol diffusion extracellular to periplasm | Nitrosochloramphenicol [extracellular space] <-> Nitrosochloramphenicol [periplasm] | several | - | - | -
Nitrosochloramphenicol transport, reversible, hypothetical reaction, periplasmatic | Nitrosochloramphenicol [periplasm] <-> Nitrosochloramphenicol [cytosol] | several | - | - | -
Transport of Ammonium ion, periplasmatic | Ammonium [periplasm] <-> Ammonium [cytosol] | several | - | - | -
Ammonium diffusion extracellular to periplasm | Ammonium [extracellular space] <-> Ammonium [periplasm] | several | - | - | -
NMN diffusion extracellular to periplasm | NMN [extracellular space] <-> NMN [periplasm] | several | - | - | -
Nitrite diffusion extracellular to periplasm | Nitrite [extracellular space] <-> Nitrite [periplasm] | several | - | - | -
Nitrate diffusion extracellular to periplasm | Nitrate [extracellular space] <-> Nitrate [periplasm] | several | - | - | -
Nitrazepam, Benzalin, Neozepam diffusion extracellular to periplasm | Nitrazepam, Benzalin, Neozepam [extracellular space] <-> Nitrazepam, Benzalin, Neozepam [periplasm] | several | - | - | -
Nitrazepam transport, reversible, hypothetical reaction, periplasmatic | Nitrazepam, Benzalin, Neozepam [periplasm] <-> Nitrazepam, Benzalin, Neozepam [cytosol] | several | - | - | -
O2 transport in via diffusion, periplasmatic | O2 [periplasm] -> O2 [cytosol] | several | - | - | -
O2 diffusion extracellular to periplasm | O2 [extracellular space] <-> O2 [periplasm] | several | - | - | -
Oxalate secretion by diffusion, periplasmatic | oxalate(2-) [cytosol] -> oxalate(2-) [periplasm] | several | - | - | -
oxalate(2-) diffusion extracellular to periplasm | oxalate(2-) [extracellular space] <-> oxalate(2-) [periplasm] | several | - | - | -
Lead diffusion extracellular to periplasm | Lead [extracellular space] <-> Lead [periplasm] | several | - | - | -
Lead (Pb+2) ABC transporter, periplasmatic | ATP [cytosol] + H2O [cytosol] + Lead [cytosol] -> ADP [cytosol] + H+ [cytosol] + Lead [periplasm] + phosphate [cytosol] | several | - | - | -
p-Cresol diffusion extracellular to periplasm | p-Cresol [extracellular space] <-> p-Cresol [periplasm] | several | - | - | -
p-cresol transport via proton symport, periplasmatic | H+ [periplasm] + p-Cresol [periplasm] <-> H+ [cytosol] + p-Cresol [cytosol] | several | - | - | -
Protoheme diffusion extracellular to periplasm | Protoheme [extracellular space] <-> Protoheme [periplasm] | several | - | - | -
Heme transport via ABC system, periplasmatic | ATP [cytosol] + H2O [cytosol] + Protoheme [periplasm] -> ADP [cytosol] + H+ [cytosol] + Protoheme [cytosol] + phosphate [cytosol] | several | - | - | -
Pimelate diffusion extracellular to periplasm | Pimelate [extracellular space] <-> Pimelate [periplasm] | several | - | - | -
pimelate transport via diffusion, reversible, periplasmatic | Pimelate [periplasm] <-> Pimelate [cytosol] | several | - | - | -
phosphate transport via ABC system, periplasmatic | ATP [cytosol] + H2O [cytosol] + phosphate [periplasm] -> ADP [cytosol] + H+ [cytosol] + 2 phosphate [cytosol] | several | - | - | -
PIt6b irreversible, periplasmatic | H+ [periplasm] + phosphate [periplasm] -> H+ [cytosol] + phosphate [cytosol] | several | - | - | -
PIt7ir, periplasmatic | 3 Sodium [periplasm] + phosphate [periplasm] -> 3 Sodium [cytosol] + phosphate [cytosol] | several | - | - | -
hydrogenphosphate diffusion extracellular to periplasm | phosphate [extracellular space] <-> phosphate [periplasm] | several | - | - | -
(R)-Pantothenate diffusion extracellular to periplasm | (R)-Pantothenate [extracellular space] <-> (R)-Pantothenate [periplasm] | several | - | - | -
Pantothenate sodium symporter, periplasmatic | Sodium [periplasm] + (R)-Pantothenate [periplasm] -> Sodium [cytosol] + (R)-Pantothenate [cytosol] | several | - | - | -
Propionate transport via proton symport reversible, periplasmatic | H+ [cytosol] + Propionate [cytosol] <-> H+ [periplasm] + Propionate [periplasm] | several | - | - | -
propionate diffusion extracellular to periplasm | Propionate [extracellular space] <-> Propionate [periplasm] | several | - | - | -
Diphosphate export via proton symport, periplasmatic | H+ [cytosol] + Diphosphate [cytosol] -> H+ [periplasm] + Diphosphate [periplasm] | several | - | - | -
Diphosphate diffusion extracellular to periplasm | Diphosphate [extracellular space] <-> Diphosphate [periplasm] | several | - | - | -
L-proline diffusion extracellular to periplasm | L-proline [extracellular space] <-> L-proline [periplasm] | several | - | - | -
Transport of Proline via Pat4, periplasmatic | L-proline [periplasm] <-> L-proline [cytosol] | several | - | - | -
L proline transport in via proton symport, periplasmatic | H+ [periplasm] + L-proline [periplasm] -> H+ [cytosol] + L-proline [cytosol] | several | - | - | -
Na+/Proline-L Symporter, periplasmatic | Sodium [periplasm] + L-proline [periplasm] -> Sodium [cytosol] + L-proline [cytosol] | several | - | - | -
pyruvate diffusion extracellular to periplasm | Pyruvate [extracellular space] <-> Pyruvate [periplasm] | several | - | - | -
Transport of Pyruvate Reversible via Proton Symport, periplasmatic | H+ [periplasm] + Pyruvate [periplasm] <-> H+ [cytosol] + Pyruvate [cytosol] | several | - | - | -
Riboflavin diffusion extracellular to periplasm | Riboflavin [extracellular space] <-> Riboflavin [periplasm] | several | - | - | -
riboflavin transport in via proton symport reversible, periplasmatic | H+ [periplasm] + Riboflavin [periplasm] <-> H+ [cytosol] + Riboflavin [cytosol] | several | - | - | -
L-serine diffusion extracellular to periplasm | L-serine [extracellular space] <-> L-serine [periplasm] | several | - | - | -
Major Facilitator (Mfs) Tcdb:2.A.18.8.1, periplasmatic | H+ [periplasm] + L-serine [periplasm] -> H+ [cytosol] + L-serine [cytosol] | several | - | - | -
Major Facilitator (Mfs) Tcdb:2.A.1.44.1, periplasmatic | L-serine [periplasm] <-> L-serine [cytosol] | several | - | - | -
sulfate diffusion extracellular to periplasm | sulfate [extracellular space] <-> sulfate [periplasm] | several | - | - | -
sulfate transport in via proton symport, periplasmatic | H+ [periplasm] + sulfate [periplasm] <-> H+ [cytosol] + sulfate [cytosol] | several | - | - | -
Spermidine diffusion extracellular to periplasm | Spermidine [extracellular space] <-> Spermidine [periplasm] | several | - | - | -
spermidine transport via ABC system, periplasmatic | ATP [cytosol] + H2O [cytosol] + Spermidine [periplasm] -> ADP [cytosol] + H+ [cytosol] + phosphate [cytosol] + Spermidine [cytosol] | several | 3.6.3.31 | - | -
Succinate diffusion extracellular to periplasm | Succinate [extracellular space] <-> Succinate [periplasm] | several | - | - | -
Succintate transport via proton symport (3 H), periplasmatic | 3 H+ [periplasm] + Succinate [periplasm] -> 3 H+ [cytosol] + Succinate [cytosol] | several | - | - | -
succinate transport via proton symport, periplasmatic | H+ [periplasm] + Succinate [periplasm] <-> H+ [cytosol] + Succinate [cytosol] | several | - | - | -
Taurine diffusion extracellular to periplasm | Taurine [extracellular space] <-> Taurine [periplasm] | several | - | - | -
Taurocholate diffusion extracellular to periplasm | taurocholate [extracellular space] <-> taurocholate [periplasm] | several | - | - | -
taurochenodeoxycholate diffusion extracellular to periplasm | taurochenodeoxycholate [extracellular space] <-> taurochenodeoxycholate [periplasm] | several | - | - | -
Taurodeoxycholic acid diffusion extracellular to periplasm | Taurodeoxycholic acid [extracellular space] <-> Taurodeoxycholic acid [periplasm] | several | - | - | -
Thiamin monophosphate diffusion extracellular to periplasm | Thiamin monophosphate [extracellular space] <-> Thiamin monophosphate [periplasm] | several | - | - | -
Thiamin monophosphate transport in via proton symport, irreversible, periplasmatic | H+ [periplasm] + Thiamin monophosphate [periplasm] <-> H+ [cytosol] + Thiamin monophosphate [cytosol] | several | - | - | -
Thiamin diffusion extracellular to periplasm | Thiamin [extracellular space] <-> Thiamin [periplasm] | several | - | - | -
thiamine transport via ABC system, periplasmatic | ATP [cytosol] + H2O [cytosol] + Thiamin [periplasm] -> ADP [cytosol] + H+ [cytosol] + phosphate [cytosol] + Thiamin [cytosol] | several | - | - | -
Trimethylamine N-oxide diffusion extracellular to periplasm | Trimethylamine N-oxide [extracellular space] <-> Trimethylamine N-oxide [periplasm] | several | - | - | -
trimethylamine diffusion extracellular to periplasm | trimethylamine [extracellular space] <-> trimethylamine [periplasm] | several | - | - | -
tetradecanoate (n-C14:0) diffusion extracellular to periplasm | tetradecanoate (n-C14:0) [extracellular space] <-> tetradecanoate (n-C14:0) [periplasm] | several | - | - | -
Tetradecanoate transport via proton symport, periplasmatic | H+ [periplasm] + tetradecanoate (n-C14:0) [periplasm] -> H+ [cytosol] + tetradecanoate (n-C14:0) [cytosol] | several | - | - | -
L-valine diffusion extracellular to periplasm | L-valine [extracellular space] <-> L-valine [periplasm] | several | - | - | -
L-valine transport via ABC system, periplasmatic | ATP [cytosol] + H2O [cytosol] + L-valine [periplasm] -> ADP [cytosol] + H+ [cytosol] + phosphate [cytosol] + L-valine [cytosol] | several | - | - | -

Subsystem: Transport, periplasmatic